Gordonibacter pamelaeae 7-10-1-bT, DSM 19378 (opencobra/cobratoolbox): Unassigned
Organism: Gordonibacter pamelaeae
5 reactions and 5 genes.

- ATP + H+ + propionate => Propinol adenylate + Diphosphate in the cytosol. Propanoate:CoA ligase (AMP-forming) irreversible, encoded by 657308.3.peg.2356 or 657308.3.peg.2428.
- Propinol adenylate + CoA <=> AMP + H+ + Propanoyl-CoA in the cytosol. Propinol Adenylate:Coa Ligase (AMP-Forming) Ec:6.2.1.17 Ec:6.2.1.1, encoded by 657308.3.peg.2356 or 657308.3.peg.2428.
- D-Glyceraldehyde + H2O + NAD+ <=> D-glycerate + 2 H+ + NADH in the cytosol. D-Glyceraldehyde:NAD+ Oxidoreductase Ec:1.2.1.3, encoded by 657308.3.peg.358 or 657308.3.peg.461.
- Isocitrate + NADP+ <=> oxalatosuccinate(3-) + H+ + NADPH in the cytosol. Isocitrate:NADP+ Oxidoreductase (Decarboxylating) Ec:1.1.1.42, encoded by 657308.3.peg.2492.
- oxalatosuccinate(3-) + H+ => 2-Oxoglutarate + CO2 in the cytosol. Oxalosuccinate:NADP+ Oxidoreductase (Decarboxylating) Ec:1.1.1.42, encoded by 657308.3.peg.2492.

Genes: 657308.3.peg.2492, 657308.3.peg.2356, 657308.3.peg.2428, 657308.3.peg.358, 657308.3.peg.461